MYb121 (Mvgnu/glyclact): Glycine and Serine Metabolism
Organism: an organism or community that the file does not name
15 reactions and 23 genes.
The model file names no subsystems; reactions are grouped by the subsystem or pathway that their identifiers have in BiGG, VMH, KEGG or MetaCyc, so a group may be only a fragment of its pathway.

- 4-Hydroxy-L-threonine ⇌ Glycolaldehyde + Glycine in the cytosol. 4-hydroxy-L-threonine aldolase, encoded by IDEJOOOH_00810.
- L-Serine + 5,6,7,8-Tetrahydrofolate ⇌ Glycine + H2O + 5,10-Methylenetetrahydrofolate in the cytosol. Glycine hydroxymethyltransferase, reversible (EC 2.1.2.1), encoded by IDEJOOOH_03671.
- Acetyl-CoA + Glycine ⇌ L-2-Amino-3-oxobutanoate + Coenzyme A in the cytosol. Glycine C-acetyltransferase (EC 2.3.1.29, 2.3.1.37), encoded by IDEJOOOH_02329 or IDEJOOOH_04319.
- (S)-2-Hydroxyglutarate + Nicotinamide adenine dinucleotide ⇌ 2-Oxoglutarate + H+ + Nicotinamide adenine dinucleotide - reduced in the cytosol. (S)-alpha-hydroxyglutarate dehydrogenase (EC 1.1.1.272, 1.1.1.399), encoded by IDEJOOOH_02275.
- Nicotinamide adenine dinucleotide phosphate + D-Serine ⇌ 2-Aminomalonate semialdehyde + H+ + Nicotinamide adenine dinucleotide phosphate - reduced in the cytosol. D-serine dehydrogenase, encoded by IDEJOOOH_00020.
- Nicotinamide adenine dinucleotide phosphate + L-Serine ⇌ 2-Aminomalonate semialdehyde + H+ + Nicotinamide adenine dinucleotide phosphate - reduced in the cytosol. L-serine dehydrogenase (EC 1.1.1.276), encoded by IDEJOOOH_00020 or IDEJOOOH_03854 or IDEJOOOH_03857.
- 3-Phospho-D-glycerate + Nicotinamide adenine dinucleotide → 3-Phosphohydroxypyruvate + H+ + Nicotinamide adenine dinucleotide - reduced in the cytosol. Phosphoglycerate dehydrogenase (EC 1.1.1.95), encoded by IDEJOOOH_01759 or IDEJOOOH_02275 or IDEJOOOH_02954 or IDEJOOOH_03527 or IDEJOOOH_04565.
- 3-Phosphohydroxypyruvate + L-Glutamate → 2-Oxoglutarate + O-Phospho-L-serine in the cytosol. Phosphoserine transaminase (EC 2.6.1.52), encoded by IDEJOOOH_00789.
- H2O + O-Phospho-L-serine → Phosphate + L-Serine in the cytosol. Phosphoserine phosphatase (L-serine) (EC 3.1.3.3), encoded by IDEJOOOH_04558 or (IDEJOOOH_00466 and IDEJOOOH_00858).
- L-Serine → Ammonium + Pyruvate in the cytosol. L-serine deaminase (EC 4.3.1.15, 4.3.1.17, 4.3.1.19), encoded by IDEJOOOH_01664 or IDEJOOOH_01690.
- H2O + O-Phospho-L-serine → Phosphate + L-Serine in the periplasm. Phospho-L-serine phosphatase (periplasmic) (EC 3.1.3.3), encoded by IDEJOOOH_01876.
- H2O + O2 + Sarcosine → Formaldehyde + Glycine + Hydrogen peroxide in the cytosol. Sarcosine oxidase (EC 1.5.3.1), encoded by IDEJOOOH_00663 or IDEJOOOH_04529.
- D-Serine → Ammonium + Pyruvate in the cytosol. D-serine deaminase (EC 4.3.1.18), encoded by IDEJOOOH_02515.
- (S)-2-Hydroxyglutarate + O2 → 2-Oxoglutarate + Hydrogen peroxide in the cytosol. S-2-hydroxyglutarate oxidase, no gene assigned.
- Nicotinamide adenine dinucleotide + L-Threonine → L-2-Amino-3-oxobutanoate + H+ + Nicotinamide adenine dinucleotide - reduced in the cytosol. L-threonine dehydrogenase (EC 1.1.1.103), encoded by IDEJOOOH_04320.